AAA044N04Balanced (celawson87/reverseEcology): Arginine Biosynthesis extended|Arginine Biosynthesis
Organism: an organism or community that the file does not name
6 reactions and 6 genes.

- ATP + L-Aspartate + Citrulline ⇌ PPi + L-Argininosuccinate + AMP in the cytoplasm. L-Citrulline:L-aspartate ligase (AMP-forming) (EC 6.3.4.5), encoded by kb|g.236173.CDS.1052.
- L-Argininosuccinate ⇌ Fumarate + L-Arginine in the cytoplasm. N-(L-Argininosuccinate) arginie-lyase (EC 4.3.2.1), encoded by kb|g.236173.CDS.547.
- Acetyl-CoA + L-Glutamate → CoA + H+ + N-Acetyl-L-glutamate in the cytoplasm. Acetyl-CoA:L-glutamate N-acetyltransferase (EC 2.3.1.1), encoded by kb|g.236173.CDS.551 or kb|g.236173.CDS.957.
- L-Glutamate + N-Acetylornithine ⇌ N-Acetyl-L-glutamate + Ornithine in the cytoplasm. N2-Acetyl-L-ornithine:L-glutamate N-acetyltransferase (EC 2.3.1.35), encoded by kb|g.236173.CDS.551.
- ATP + H+ + N-Acetyl-L-glutamate ⇌ ADP + n-acetylglutamyl-phosphate in the cytoplasm. ATP:N-acetyl-L-glutamate 5-phosphotransferase (EC 2.7.2.8), encoded by kb|g.236173.CDS.550.
- Phosphate + NADP + 2-Acetamido-5-oxopentanoate → NADPH + n-acetylglutamyl-phosphate in the cytoplasm. N-Acetyl-L-glutamate-5-semialdehyde:NADP+ 5-oxidoreductase (EC 1.2.1.38), encoded by kb|g.236173.CDS.552.